metacyc_16_0_correct_with_REVERSE (sthiele/pyasp): palmitoleate biosynthesis I (from (5Z)-dodec-5-enoate)
Organism: an organism or community that the file does not name
8 reactions.
The model file names no subsystems; reactions are grouped by the subsystem or pathway that their identifiers have in BiGG, VMH, KEGG or MetaCyc, so a group may be only a fragment of its pathway.

1. RXN-10654
   a cis-delta5-dodecenoyl-[acp]: + a malonyl-[acp]: => a 3-oxo-cis-delta7-tetradecenoyl-[acp]: + a holo-[acp]: + CO2: CO2  (CCO-CYTOSOL)

2. RXN-10655
   a 3-oxo-cis-delta7-tetradecenoyl-[acp]: + NADPH: C21H26N7O17P3 + H+: H => a 3-hydroxy cis delta7-tetradecenoyl-[acp]: + NADP+: C21H25N7O17P3  (CCO-CYTOSOL)

3. RXN-10656
   a 3-hydroxy cis delta7-tetradecenoyl-[acp]: => a trans-delta3-cis-delta7-tetradecenoyl-[acp]: + H2O: H2O  (CCO-CYTOSOL)

4. RXN-10657
   a trans-delta3-cis-delta7-tetradecenoyl-[acp]: + NADPH: C21H26N7O17P3 + H+: H => a cis-delta7-tetradecenoyl-[acp]: + NADP+: C21H25N7O17P3  (CCO-CYTOSOL)

5. RXN-10658
   a cis-delta7-tetradecenoyl-[acp]: + a malonyl-[acp]: => a 3-oxo-cis-delta9-hexadecenoyl-[acp]: + a holo-[acp]: + CO2: CO2  (CCO-CYTOSOL)

6. RXN-10659
   a 3-oxo-cis-delta9-hexadecenoyl-[acp]: + NADPH: C21H26N7O17P3 + H+: H => a 3-hydroxy cis delta9-hexadecenoyl-[acp]: + NADP+: C21H25N7O17P3  (CCO-CYTOSOL)

7. RXN-10660
   a 3-hydroxy cis delta9-hexadecenoyl-[acp]: => a trans-delta3-cis-delta9-hexadecenoyl-[acp]: + H2O: H2O  (CCO-CYTOSOL)

8. RXN-10661
   a trans-delta3-cis-delta9-hexadecenoyl-[acp]: + NADPH: C21H26N7O17P3 + H+: H => a palmitoleoyl-[acp]: + NADP+: C21H25N7O17P3  (CCO-CYTOSOL)